blankName (saracardoso/Metabolic_Models): Transport reactions (part 15 of 21)
Organism: Homo sapiens
4034 reactions and 586 genes.

2841. Transport of 9 (10)-Epome, Diffusion
   9(10)-EpOME [cytosol] <-> 9(10)-EpOME [extracellular]

2842. Transport of 12 (13)-Epome, FATP
   12(13)-EpOME [cytosol] + ATP [cytosol] + H2O [cytosol] -> ADP [cytosol] + H+ [cytosol] + Pi [cytosol] + 12(13)-EpOME [extracellular]
   Evidence: PMID 9831619, 5555776, 23104810 Closed in the default model.

2843. Transport of 12 (13)-Epome, Diffusion
   12(13)-EpOME [cytosol] <-> 12(13)-EpOME [extracellular]

2844. Transport of 6-Oxo-Prostaglandin F1Alpha, Intracellular
   6-oxo-prostaglandin F1alpha [endoplasmic reticulum] <-> 6-oxo-prostaglandin F1alpha [cytosol]

2845. Transport of 5Beta-Cholestane-3Alpha, 7Alpha, 12Alpha, 24S, 25-Pentol, Active Transport
   ATP [cytosol] + H2O [cytosol] + 5beta-cholestane-3alpha,7alpha,12alpha,24s,25-pentol [cytosol] -> ADP [cytosol] + H+ [cytosol] + Pi [cytosol] + 5beta-cholestane-3alpha,7alpha,12alpha,24s,25-pentol [extracellular]
   Genes: ABCB11 or ABCC3 or ABCC11 Closed in the default model.

2846. Active Transport of 8-Dehydrocholesterol
   ATP [cytosol] + H2O [cytosol] + 8-Dehydrocholesterol [cytosol] -> ADP [cytosol] + H+ [cytosol] + Pi [cytosol] + 8-Dehydrocholesterol [extracellular] Closed in the default model.

2847. Transport of 8-Dehydrocholesterol, Diffusion
   8-Dehydrocholesterol [cytosol] -> 8-Dehydrocholesterol [extracellular] Closed in the default model.

2848. Transport of Acetyl-Alanine
   N-acetyl-L-alanine [cytosol] -> N-acetyl-L-alanine [extracellular] Closed in the default model.

2849. Transport of N-Acetyl-L-Asparagine
   N-acetyl-L-asparagine [cytosol] -> N-acetyl-L-asparagine [extracellular] Closed in the default model.

2850. Transport for Beta-Hydroxy-Beta-Methylbutyrate
   beta-hydroxy-beta-methylbutyrate [cytosol] <-> beta-hydroxy-beta-methylbutyrate [extracellular]

2851. Transport of 6-Trans-Leukotriene B4, Active Transport
   6-trans-LTB4 [cytosol] + ATP [cytosol] + H2O [cytosol] -> ADP [cytosol] + H+ [cytosol] + Pi [cytosol] + 6-trans-LTB4 [extracellular]
   Evidence: PMID 7966417

2852. Transport of Cis, Cis-11, 14-Eicosadienoyl Coenzyme A, Active Transport
   ATP [cytosol] + H2O [cytosol] + Cis,Cis-11,14-Eicosadienoic Acid [cytosol] -> ADP [cytosol] + H+ [cytosol] + Pi [cytosol] + Cis,Cis-11,14-Eicosadienoic Acid [extracellular]
   Evidence: PMID 24653705, 9831619, 5555776, 23104810 Closed in the default model.

2853. Transport of Cis, Cis-11, 14-Eicosadienoyl Coenzyme A, Diffusion
   Cis,Cis-11,14-Eicosadienoic Acid [cytosol] <-> Cis,Cis-11,14-Eicosadienoic Acid [extracellular]

2854. Transport of Androsterone Sulfate
   androsterone sulfate [cytosol] <-> androsterone sulfate [extracellular]
   Evidence: PMID 20649839, 16317684

2855. Transport of 5, 12, 20-Trihete, Active Transport
   5,12,20-TriHETE [cytosol] + ATP [cytosol] + H2O [cytosol] -> ADP [cytosol] + H+ [cytosol] + Pi [cytosol] + 5,12,20-TriHETE [extracellular]
   Evidence: PMID 7966417 Closed in the default model.

2856. Transport of Leukotriene B5, Active Transport
   ATP [cytosol] + H2O [cytosol] + leukotriene B5 [cytosol] -> ADP [cytosol] + H+ [cytosol] + Pi [cytosol] + leukotriene B5 [extracellular]
   Evidence: PMID 7966417

2857. Intracellular Transport of Cortisone
   cortisone [endoplasmic reticulum] -> cortisone [cytosol]
   Evidence: PMID 20649839, 16317684 Closed in the default model.

2858. Extracellular Transport of Cortisone
   cortisone [cytosol] <-> cortisone [extracellular]
   Evidence: PMID 20649839, 16317684

2859. Transport of Dodecanedioic Acid by FATP
   ATP [cytosol] + H2O [cytosol] + Dodecanedioic Acid [cytosol] -> ADP [cytosol] + H+ [cytosol] + Pi [cytosol] + Dodecanedioic Acid [extracellular]
   Evidence: PMID 24653705, 9831619, 5555776, 23104810 Closed in the default model.

2860. Transport of Dodecanedioic Acid by Diffusion
   Dodecanedioic Acid [cytosol] <-> Dodecanedioic Acid [extracellular]

2861. Transport of N-Formimidoyl-L-Glutamate
   N-formimino-L-glutamate [cytosol] -> N-formimino-L-glutamate [extracellular] Closed in the default model.

2862. Transport of Galactitol
   galactitol [cytosol] <-> galactitol [extracellular]

2863. Transport of Glycerol-2-Phosphate
   2 H+ [cytosol] + Glycerol 2-Phosphate [cytosol] -> 2 H+ [extracellular] + Glycerol 2-Phosphate [extracellular] Closed in the default model.

2864. Transport of Methylmalonate, Antiport with Phsophate
   methylmalonate [cytosol] + Pi [extracellular] -> Pi [cytosol] + methylmalonate [extracellular]
   Evidence: PMID 18213522 Closed in the default model.

2865. Transport of Hexadecanediocacid by FATP
   ATP [cytosol] + H2O [cytosol] + Hexadecanediocacid [cytosol] -> ADP [cytosol] + H+ [cytosol] + Pi [cytosol] + Hexadecanediocacid [extracellular]
   Evidence: PMID 24653705, 9831619, 5555776, 23104810 Closed in the default model.

2866. Transport of Hexadecanediocacid by Diffusion
   Hexadecanediocacid [cytosol] <-> Hexadecanediocacid [extracellular]
   Evidence: PMID 10331655, 11478366

2867. Transport of Homogentisate
   homogentisate [cytosol] <-> homogentisate [extracellular]

2868. Transport of Homocitrulline
   Homocitrulline [cytosol] <-> Homocitrulline [extracellular]

2869. 3- (3-Hydroxyphenyl)Propionate Transport via Proton Symport, Reversible into Caco 2 Cells
   H+ [extracellular] + 3-(3-Hydroxy-Phenyl)Propionate [extracellular] <-> H+ [cytosol] + 3-(3-Hydroxy-Phenyl)Propionate [cytosol]
   Evidence: PMID 15479001, 12663291, 12739169

2870. Transport of Hexanoate, Peroxisome
   hexanoyl-CoA [peroxisome] -> hexanoyl-CoA [cytosol] Closed in the default model.

2871. MAR00169
   hexanoyl-CoA [cytosol] <-> hexanoyl-CoA [mitochondria]
   Genes: DBI

2872. Transport of Hexanoate, Cytosol
   hexanoyl-CoA [cytosol] <-> hexanoyl-CoA [extracellular]

2873. Transport of W-Carboxy Leukotriene B4, Active Transport
   20-COOH-LTB4 [cytosol] + ATP [cytosol] + H2O [cytosol] -> ADP [cytosol] + H+ [cytosol] + Pi [cytosol] + 20-COOH-LTB4 [extracellular]
   Evidence: PMID 7966417 Closed in the default model.

2874. Transport of W-Hydroxyl Leukotriene B4, Intracellular Transport
   20-OH-LTB4 [endoplasmic reticulum] + ATP [endoplasmic reticulum] + H2O [endoplasmic reticulum] -> 20-OH-LTB4 [cytosol] + ADP [endoplasmic reticulum] + H+ [endoplasmic reticulum] + Pi [endoplasmic reticulum]
   Evidence: PMID 7966417 Closed in the default model.

2875. Transport of W-Hydroxyl Leukotriene B4, Active Transport
   20-OH-LTB4 [cytosol] + ATP [cytosol] + H2O [cytosol] -> ADP [cytosol] + H+ [cytosol] + Pi [cytosol] + 20-OH-LTB4 [extracellular]
   Evidence: PMID 7966417 Closed in the default model.

2876. Transport of L-Pipecolic Acid by Sodium Symport, Extracellular
   Na+ [cytosol] + L-pipecolate [cytosol] <-> Na+ [extracellular] + L-pipecolate [extracellular]
   Evidence: PMID 7464982

2877. Transport of L-Pipecolic Acid by Sodium Symport, Intracellular
   Na+ [cytosol] + L-pipecolate [cytosol] <-> L-pipecolate [peroxisome] + Na+ [peroxisome]
   Evidence: PMID 7464982

2878. Transport of Lathosterol, Energy Dependant
   ATP [cytosol] + H2O [cytosol] + lathosterol [cytosol] -> ADP [cytosol] + H+ [cytosol] + Pi [cytosol] + lathosterol [extracellular] Closed in the default model.

2879. Transport of Lathosterol, Diffusion
   lathosterol [cytosol] <-> lathosterol [extracellular]

2880. Transport of (R)-Mevalonate
   (R)-mevalonate [cytosol] <-> (R)-mevalonate [extracellular]
   Evidence: PMID 3643925

2881. Transport of N- (Omega)-Hydroxyarginine, Diffusion
   N-(omega)-hydroxyarginine [cytosol] -> N-(omega)-hydroxyarginine [extracellular] Closed in the default model.

2882. Transport of Phenylacetate by Diffusion
   phenylacetate [cytosol] <-> phenylacetate [extracellular]

2883. Transport of Erythro-5-Hydroxy-L-Lysinium, Diffusion
   L-hydroxylysine [cytosol] <-> L-hydroxylysine [extracellular]

2884. Transport of O-Phospho-L-Serine, Diffusion
   3-phosphoserine [cytosol] <-> 3-phosphoserine [extracellular]

2885. Transport of L-Saccharopinate, Intracellular
   saccharopine [cytosol] -> saccharopine [mitochondria] Closed in the default model.

2886. Transport of L-Saccharopinate, Extracellular
   saccharopine [cytosol] -> saccharopine [extracellular] Closed in the default model.

2887. Transport of Sebacic Acid by Diffusion
   Sebacicacid [cytosol] <-> Sebacicacid [extracellular]
   Evidence: PMID 20086080, 16829065, 19801636, 10446294

2888. Transport of Suberic Acid by Diffusion
   Suberic Acid [cytosol] <-> Suberic Acid [extracellular]
   Evidence: PMID 20086080, 16829065, 19801636, 10446294

2889. Transport of Cis-5, 8-Tetradecadienoic Acid, Active Transport
   ATP [cytosol] + H2O [cytosol] + Cia-5,8, Tetradecadienoic Acid [cytosol] -> ADP [cytosol] + H+ [cytosol] + Pi [cytosol] + Cia-5,8, Tetradecadienoic Acid [extracellular]
   Evidence: PMID 24653705, 9831619, 5555776, 23104810 Closed in the default model.

2890. Transport of Cis-5, 8-Tetradecadienoic Acid, Diffusion
   Cia-5,8, Tetradecadienoic Acid [cytosol] -> Cia-5,8, Tetradecadienoic Acid [extracellular] Closed in the default model.

2891. Transport of L-Threonate by Active Transport
   ATP [cytosol] + H2O [cytosol] + threonate [cytosol] -> ADP [cytosol] + H+ [cytosol] + Pi [cytosol] + threonate [extracellular]
   Evidence: PMID 10420182 Closed in the default model.

2892. Transport of Urocanate
   urocanate [cytosol] <-> urocanate [extracellular]

2893. Transport of W-Hydroxyl Arachidonic Acid, Intracellular
   10-HETE [endoplasmic reticulum] + ATP [endoplasmic reticulum] + H2O [endoplasmic reticulum] -> 10-HETE [cytosol] + ADP [endoplasmic reticulum] + H+ [endoplasmic reticulum] + Pi [endoplasmic reticulum]
   Evidence: PMID 24653705, 9831619, 5555776, 23104810 Closed in the default model.

2894. Transport of Acetyl Isoleucine, Intracellular
   Acetyl Isoleucine (Chemspider Id: 9964364) [mitochondria] -> Acetyl Isoleucine (Chemspider Id: 9964364) [cytosol] Closed in the default model.

2895. Transport of Acetyl Isoleucine, Extracellular
   Acetyl Isoleucine (Chemspider Id: 9964364) [cytosol] -> Acetyl Isoleucine (Chemspider Id: 9964364) [extracellular] Closed in the default model.

2896. Transport of Acetyl Leucine, Intracellular
   N-Acetylleucine [mitochondria] -> N-Acetylleucine [cytosol] Closed in the default model.

2897. Transport of Acetyl Leucine, Extracellular
   N-Acetylleucine [cytosol] -> N-Acetylleucine [extracellular] Closed in the default model.

2898. Transport of Acetyl Homoserine, Intracellular
   Acetylhomoserine [mitochondria] -> Acetylhomoserine [cytosol] Closed in the default model.

2899. Transport of Acetyl Homoserine, Extracellular
   Acetylhomoserine [cytosol] -> Acetylhomoserine [extracellular] Closed in the default model.

2900. Transport of Phenylacetylglycine, Extracellular
   Phenylacetylglycine_phacgly [cytosol] -> Phenylacetylglycine_phacgly [extracellular] Closed in the default model.

2901. Transport of Estriol
   ATP [cytosol] + estriol [cytosol] + H2O [cytosol] -> ADP [cytosol] + estriol [extracellular] + H+ [cytosol] + Pi [cytosol]
   Evidence: PMID 19489700 Closed in the default model.

2902. P-Cresol Uptake into the Liver
   P-Cresol [extracellular] -> P-Cresol [cytosol]
   Evidence: PMID 21343587

2903. Transport of Trehalose, Reversible
   trehalose [extracellular] -> trehalose [cytosol]
   Evidence: PMID 12065209 Closed in the default model.

2904. Transport of 16Alpha-Hydroxyestrone
   16alpha-hydroxyestrone [cytosol] <-> 16alpha-hydroxyestrone [extracellular]
   Evidence: PMID 24870542

2905. Transport of Maltotetraose, Reversible
   maltotetraose [extracellular] <-> maltotetraose [cytosol]
   Evidence: PMID 24870542

2906. Transport of 6,7-Dihydrobiopterin
   dihydrobiopterin [cytosol] <-> dihydrobiopterin [extracellular]
   Evidence: PMID 24870542

2907. Transport of AlaArgCys, Extracellular
   H+ [extracellular] + Alanyl-Arginyl-Cysteine [extracellular] -> H+ [cytosol] + Alanyl-Arginyl-Cysteine [cytosol]
   Genes: SLC15A1 or SLC15A2 Closed in the default model.

2908. Transport of AlaArgGly, Extracellular
   H+ [extracellular] + Alanyl-Arginyl-Glycine [extracellular] -> H+ [cytosol] + Alanyl-Arginyl-Glycine [cytosol]
   Genes: SLC15A1 or SLC15A2 Closed in the default model.

2909. Transport of AlaAsnLeu, Extracellular
   H+ [extracellular] + Alanyl-Asparaginyl-Leucine [extracellular] -> H+ [cytosol] + Alanyl-Asparaginyl-Leucine [cytosol]
   Genes: SLC15A1 or SLC15A2 Closed in the default model.

2910. Transport of AlaGlyLys, Extracellular
   H+ [extracellular] + Alanyl-Glycyl-Lysine [extracellular] -> H+ [cytosol] + Alanyl-Glycyl-Lysine [cytosol]
   Genes: SLC15A1 or SLC15A2 Closed in the default model.

2911. Transport of AlaHisAla, Extracellular
   H+ [extracellular] + Alanyl-Histidyl-Alanine [extracellular] -> H+ [cytosol] + Alanyl-Histidyl-Alanine [cytosol]
   Genes: SLC15A1 or SLC15A2 Closed in the default model.

2912. Transport of AlaLysThr, Extracellular
   H+ [extracellular] + Alanyl-Lysine-Threonine [extracellular] -> H+ [cytosol] + Alanyl-Lysine-Threonine [cytosol]
   Genes: SLC15A1 or SLC15A2 Closed in the default model.

2913. Transport of ArgAlaAla, Extracellular
   H+ [extracellular] + Arginyl-Alanyl-Alanine [extracellular] -> H+ [cytosol] + Arginyl-Alanyl-Alanine [cytosol]
   Genes: SLC15A1 or SLC15A2 Closed in the default model.

2914. Transport of ArgAlaPhe, Extracellular
   H+ [extracellular] + Arginyl-Alanine-Phenylalanine [extracellular] -> H+ [cytosol] + Arginyl-Alanine-Phenylalanine [cytosol]
   Genes: SLC15A1 or SLC15A2 Closed in the default model.

2915. Transport of ArgAlaThr, Extracellular
   H+ [extracellular] + Arginyl-Alanyl-Threonine [extracellular] -> H+ [cytosol] + Arginyl-Alanyl-Threonine [cytosol]
   Genes: SLC15A1 or SLC15A2 Closed in the default model.

2916. Transport of ArgArg, Extracellular
   H+ [extracellular] + Arginyl-Arginine [extracellular] -> H+ [cytosol] + Arginyl-Arginine [cytosol]
   Genes: SLC15A1 or SLC15A2 Closed in the default model.

2917. Transport of ArgArgLys, Extracellular
   H+ [extracellular] + Arginyl-Arginyl-Lysine [extracellular] -> H+ [cytosol] + Arginyl-Arginyl-Lysine [cytosol]
   Genes: SLC15A1 or SLC15A2 Closed in the default model.

2918. Transport of ArgArgMet, Extracellular
   H+ [extracellular] + Arginyl-Arginyl-Metheonine [extracellular] -> H+ [cytosol] + Arginyl-Arginyl-Metheonine [cytosol]
   Genes: SLC15A1 or SLC15A2 Closed in the default model.

2919. Transport of ArgCysGly, Extracellular
   H+ [extracellular] + Arginyl-Cystinyl-Glycine [extracellular] -> H+ [cytosol] + Arginyl-Cystinyl-Glycine [cytosol]
   Genes: SLC15A1 or SLC15A2 Closed in the default model.

2920. Transport of ArgCysSer, Extracellular
   H+ [extracellular] + Arginyl-Cystinyl-Serine [extracellular] -> H+ [cytosol] + Arginyl-Cystinyl-Serine [cytosol]
   Genes: SLC15A1 or SLC15A2 Closed in the default model.

2921. Transport of ArgGluGlu, Extracellular
   H+ [extracellular] + Arginyl-Glutamyl-Glutamate [extracellular] -> H+ [cytosol] + Arginyl-Glutamyl-Glutamate [cytosol]
   Genes: SLC15A1 or SLC15A2 Closed in the default model.

2922. Transport of ArgGluPro, Extracellular
   H+ [extracellular] + Arginyl-Glutamyl-Proline [extracellular] -> H+ [cytosol] + Arginyl-Glutamyl-Proline [cytosol]
   Genes: SLC15A1 or SLC15A2 Closed in the default model.

2923. Transport of ArgGlyGly, Extracellular
   H+ [extracellular] + Arginyl-Glycyl-Glycine [extracellular] -> H+ [cytosol] + Arginyl-Glycyl-Glycine [cytosol]
   Genes: SLC15A1 or SLC15A2 Closed in the default model.

2924. Transport of ArgHisThr, Extracellular
   H+ [extracellular] + Arginyl-Histidyl-Threonine [extracellular] -> H+ [cytosol] + Arginyl-Histidyl-Threonine [cytosol]
   Genes: SLC15A1 or SLC15A2 Closed in the default model.

2925. Transport of ArgLeuPhe, Extracellular
   H+ [extracellular] + Arginyl-Leucyl-Phenylalanine [extracellular] -> H+ [cytosol] + Arginyl-Leucyl-Phenylalanine [cytosol]
   Genes: SLC15A1 or SLC15A2 Closed in the default model.

2926. Transport of ArgLysAsp, Extracellular
   H+ [extracellular] + Arginyl-Lysyl-Aspartate [extracellular] -> H+ [cytosol] + Arginyl-Lysyl-Aspartate [cytosol]
   Genes: SLC15A1 or SLC15A2 Closed in the default model.

2927. Transport of ArgPheArg, Extracellular
   H+ [extracellular] + Arginyl-Phenylalanine-Arginine [extracellular] -> H+ [cytosol] + Arginyl-Phenylalanine-Arginine [cytosol]
   Genes: SLC15A1 or SLC15A2 Closed in the default model.

2928. Transport of ArgProMet, Extracellular
   H+ [extracellular] + Arginyl-Prolyl-Methionine [extracellular] -> H+ [cytosol] + Arginyl-Prolyl-Methionine [cytosol]
   Genes: SLC15A1 or SLC15A2 Closed in the default model.

2929. Transport of ArgProThr, Extracellular
   H+ [extracellular] + Arginyl-Prolyl-Threonine [extracellular] -> H+ [cytosol] + Arginyl-Prolyl-Threonine [cytosol]
   Genes: SLC15A1 or SLC15A2 Closed in the default model.

2930. Transport of ArgSerSer, Extracellular
   H+ [extracellular] + Arginyl-Seryl-Serine [extracellular] -> H+ [cytosol] + Arginyl-Seryl-Serine [cytosol]
   Genes: SLC15A1 or SLC15A2 Closed in the default model.

2931. Transport of ArgtyrVal, Extracellular
   H+ [extracellular] + Argtyrval [extracellular] -> H+ [cytosol] + Argtyrval [cytosol]
   Genes: SLC15A1 or SLC15A2 Closed in the default model.

2932. Transport of ArgValCys, Extracellular
   H+ [extracellular] + Arginyl-Valyl-Cysteine [extracellular] -> H+ [cytosol] + Arginyl-Valyl-Cysteine [cytosol]
   Genes: SLC15A1 or SLC15A2 Closed in the default model.

2933. Transport of ArgValTrp, Extracellular
   H+ [extracellular] + Arginyl-Valyl-Tryptophan [extracellular] -> H+ [cytosol] + Arginyl-Valyl-Tryptophan [cytosol]
   Genes: SLC15A1 or SLC15A2 Closed in the default model.

2934. Transport of AsnAsnArg, Extracellular
   H+ [extracellular] + Asparaginyl-Asparaginyl-Arginine [extracellular] -> H+ [cytosol] + Asparaginyl-Asparaginyl-Arginine [cytosol]
   Genes: SLC15A1 or SLC15A2 Closed in the default model.

2935. Transport of AsnCysCys, Extracellular
   H+ [extracellular] + Asparaginyl-Cysteinyl-Cysteine [extracellular] -> H+ [cytosol] + Asparaginyl-Cysteinyl-Cysteine [cytosol]
   Genes: SLC15A1 or SLC15A2 Closed in the default model.

2936. Transport of AsnMetPro, Extracellular
   H+ [extracellular] + Asparaginyl-Methionyl-Proline [extracellular] -> H+ [cytosol] + Asparaginyl-Methionyl-Proline [cytosol]
   Genes: SLC15A1 or SLC15A2 Closed in the default model.

2937. Transport of AsnPheAsp, Extracellular
   H+ [extracellular] + Asparaginyl-Phenylalanyl-Aspartate [extracellular] -> H+ [cytosol] + Asparaginyl-Phenylalanyl-Aspartate [cytosol]
   Genes: SLC15A1 or SLC15A2 Closed in the default model.

2938. Transport of AsnPheCys, Extracellular
   H+ [extracellular] + Asparaginyl-Phenylalanyl-Cysteine [extracellular] -> H+ [cytosol] + Asparaginyl-Phenylalanyl-Cysteine [cytosol]
   Genes: SLC15A1 or SLC15A2 Closed in the default model.

2939. Transport of AsntyrGly, Extracellular
   H+ [extracellular] + Asparaginyl-Tyrosyl-Glycine [extracellular] -> H+ [cytosol] + Asparaginyl-Tyrosyl-Glycine [cytosol]
   Genes: SLC15A1 or SLC15A2 Closed in the default model.

2940. Transport of AsntyrPhe, Extracellular
   H+ [extracellular] + Asparaginyl-Tyrosyl-Phenylalanine [extracellular] -> H+ [cytosol] + Asparaginyl-Tyrosyl-Phenylalanine [cytosol]
   Genes: SLC15A1 or SLC15A2 Closed in the default model.

2941. Transport of AsntyrThr, Extracellular
   H+ [extracellular] + Asparaginyl-Tyrosyl-Threonine [extracellular] -> H+ [cytosol] + Asparaginyl-Tyrosyl-Threonine [cytosol]
   Genes: SLC15A1 or SLC15A2 Closed in the default model.

2942. Transport of AspAlaArg, Extracellular
   H+ [extracellular] + Asparaginyl-Alanyl-Arginine [extracellular] -> H+ [cytosol] + Asparaginyl-Alanyl-Arginine [cytosol]
   Genes: SLC15A1 or SLC15A2 Closed in the default model.

2943. Transport of AspAsnGlu, Extracellular
   H+ [extracellular] + Aspartyl-Asparaginyl-Glutamate [extracellular] -> H+ [cytosol] + Aspartyl-Asparaginyl-Glutamate [cytosol]
   Genes: SLC15A1 or SLC15A2 Closed in the default model.

2944. Transport of AspGlu, Extracellular
   H+ [extracellular] + Aspartyl-Glutamate [extracellular] -> H+ [cytosol] + Aspartyl-Glutamate [cytosol]
   Genes: SLC15A1 or SLC15A2 Closed in the default model.

2945. Transport of AspGluPro, Extracellular
   H+ [extracellular] + Aspartyl-Glutamyl-Proline [extracellular] -> H+ [cytosol] + Aspartyl-Glutamyl-Proline [cytosol]
   Genes: SLC15A1 or SLC15A2 Closed in the default model.

2946. Transport of AspGluTrp, Extracellular
   H+ [extracellular] + Aspartyl-Glutamyl-Tryptophan [extracellular] -> H+ [cytosol] + Aspartyl-Glutamyl-Tryptophan [cytosol]
   Genes: SLC15A1 or SLC15A2 Closed in the default model.

2947. Transport of AspHisCys, Extracellular
   H+ [extracellular] + Aspartyl-Histidyl-Cysteine [extracellular] -> H+ [cytosol] + Aspartyl-Histidyl-Cysteine [cytosol]
   Genes: SLC15A1 or SLC15A2 Closed in the default model.

2948. Transport of AspHisPro, Extracellular
   H+ [extracellular] + Aspartyl-Histidyl-Proline [extracellular] -> H+ [cytosol] + Aspartyl-Histidyl-Proline [cytosol]
   Genes: SLC15A1 or SLC15A2 Closed in the default model.

2949. Transport of AspLysGlu, Extracellular
   H+ [extracellular] + Aspartyl-Lysyl-Glutamate [extracellular] -> H+ [cytosol] + Aspartyl-Lysyl-Glutamate [cytosol]
   Genes: SLC15A1 or SLC15A2 Closed in the default model.

2950. Transport of AspLysHis, Extracellular
   H+ [extracellular] + Aspartyl-Lysyl-Histidine [extracellular] -> H+ [cytosol] + Aspartyl-Lysyl-Histidine [cytosol]
   Genes: SLC15A1 or SLC15A2 Closed in the default model.

2951. Transport of AspMetAsp, Extracellular
   H+ [extracellular] + Aspartyl-Methionyl-Aspartate [extracellular] -> H+ [cytosol] + Aspartyl-Methionyl-Aspartate [cytosol]
   Genes: SLC15A1 or SLC15A2 Closed in the default model.

2952. Transport of AspProLys, Extracellular
   H+ [extracellular] + Aspartyl-Prolyl-Lysine [extracellular] -> H+ [cytosol] + Aspartyl-Prolyl-Lysine [cytosol]
   Genes: SLC15A1 or SLC15A2 Closed in the default model.

2953. Transport of AspValAsn, Extracellular
   H+ [extracellular] + Aspartyl-Valyl-Asparagine [extracellular] -> H+ [cytosol] + Aspartyl-Valyl-Asparagine [cytosol]
   Genes: SLC15A1 or SLC15A2 Closed in the default model.

2954. Transport of CysAsnMet, Extracellular
   H+ [extracellular] + Cystyl-Asparaginyl-Methionine [extracellular] -> H+ [cytosol] + Cystyl-Asparaginyl-Methionine [cytosol]
   Genes: SLC15A1 or SLC15A2 Closed in the default model.

2955. Transport of CysAspPhe, Extracellular
   H+ [extracellular] + Cystyl-Aspartyl-Phenylalanine [extracellular] -> H+ [cytosol] + Cystyl-Aspartyl-Phenylalanine [cytosol]
   Genes: SLC15A1 or SLC15A2 Closed in the default model.

2956. Transport of CysCys, Extracellular
   H+ [extracellular] + Cystyl-Cysteine [extracellular] -> H+ [cytosol] + Cystyl-Cysteine [cytosol]
   Genes: SLC15A1 or SLC15A2 Closed in the default model.

2957. Transport of CysGlnMet, Extracellular
   H+ [extracellular] + Cystyl-Glutaminyl-Methionine [extracellular] -> H+ [cytosol] + Cystyl-Glutaminyl-Methionine [cytosol]
   Genes: SLC15A1 or SLC15A2 Closed in the default model.

2958. Transport of CysGluHis, Extracellular
   H+ [extracellular] + Cystyl-Glutamyl-Histidine [extracellular] -> H+ [cytosol] + Cystyl-Glutamyl-Histidine [cytosol]
   Genes: SLC15A1 or SLC15A2 Closed in the default model.

2959. Transport of CysGluTrp, Extracellular
   H+ [extracellular] + Cystyl-Glutamyl-Tryptophan [extracellular] -> H+ [cytosol] + Cystyl-Glutamyl-Tryptophan [cytosol]
   Genes: SLC15A1 or SLC15A2 Closed in the default model.

2960. Transport of CysLeuThr, Extracellular
   H+ [extracellular] + Cystyl-Leucyl-Threonine [extracellular] -> H+ [cytosol] + Cystyl-Leucyl-Threonine [cytosol]
   Genes: SLC15A1 or SLC15A2 Closed in the default model.

2961. Transport of CysSerMet, Extracellular
   H+ [extracellular] + Cystyl-Seryl-Methionine [extracellular] -> H+ [cytosol] + Cystyl-Seryl-Methionine [cytosol]
   Genes: SLC15A1 or SLC15A2 Closed in the default model.

2962. Transport of CystyrAsn, Extracellular
   H+ [extracellular] + Cystyl-Tyrosyl-Asparagine [extracellular] -> H+ [cytosol] + Cystyl-Tyrosyl-Asparagine [cytosol]
   Genes: SLC15A1 or SLC15A2 Closed in the default model.

2963. Transport of GlnAsnGln, Extracellular
   H+ [extracellular] + Glutaminyl-Asparaginyl-Glutamine [extracellular] -> H+ [cytosol] + Glutaminyl-Asparaginyl-Glutamine [cytosol]
   Genes: SLC15A1 or SLC15A2 Closed in the default model.

2964. Transport of GlnHisHis, Extracellular
   H+ [extracellular] + Glutaminyl-Histidyl-Histidine [extracellular] -> H+ [cytosol] + Glutaminyl-Histidyl-Histidine [cytosol]
   Genes: SLC15A1 or SLC15A2 Closed in the default model.

2965. Transport of GlnHisLys, Extracellular
   H+ [extracellular] + Glutaminyl-Histidyl-Lysine [extracellular] -> H+ [cytosol] + Glutaminyl-Histidyl-Lysine [cytosol]
   Genes: SLC15A1 or SLC15A2 Closed in the default model.

2966. Transport of GlnLysLys, Extracellular
   H+ [extracellular] + Glutaminyl-Lysyl-Lysine [extracellular] -> H+ [cytosol] + Glutaminyl-Lysyl-Lysine [cytosol]
   Genes: SLC15A1 or SLC15A2 Closed in the default model.

2967. Transport of GlnLysTrp, Extracellular
   H+ [extracellular] + Glutaminyl-Lysyl-Tryptophan [extracellular] -> H+ [cytosol] + Glutaminyl-Lysyl-Tryptophan [cytosol]
   Genes: SLC15A1 or SLC15A2 Closed in the default model.

2968. Transport of GlnProGlu, Extracellular
   H+ [extracellular] + Glutaminyl-Prolyl-Glutamate [extracellular] -> H+ [cytosol] + Glutaminyl-Prolyl-Glutamate [cytosol]
   Genes: SLC15A1 or SLC15A2 Closed in the default model.

2969. Transport of GlnTrpGlu, Extracellular
   H+ [extracellular] + Glutaminyl-Tryptophanyl-Glutamate [extracellular] -> H+ [cytosol] + Glutaminyl-Tryptophanyl-Glutamate [cytosol]
   Genes: SLC15A1 or SLC15A2 Closed in the default model.

2970. Transport of GlntyrLeu, Extracellular
   H+ [extracellular] + Glutaminyl-Tyrosyl-Leucine [extracellular] -> H+ [cytosol] + Glutaminyl-Tyrosyl-Leucine [cytosol]
   Genes: SLC15A1 or SLC15A2 Closed in the default model.

2971. Transport of GluArgLeu, Extracellular
   H+ [extracellular] + Glutaminyl-Arginyl-Leucine [extracellular] -> H+ [cytosol] + Glutaminyl-Arginyl-Leucine [cytosol]
   Genes: SLC15A1 or SLC15A2 Closed in the default model.

2972. Transport of GluAsnLeu, Extracellular
   H+ [extracellular] + Glutaminyl-Asparaginyl-Leucine [extracellular] -> H+ [cytosol] + Glutaminyl-Asparaginyl-Leucine [cytosol]
   Genes: SLC15A1 or SLC15A2 Closed in the default model.

2973. Transport of GluGlu, Extracellular
   H+ [extracellular] + Glutamyl-Glutamate [extracellular] -> H+ [cytosol] + Glutamyl-Glutamate [cytosol]
   Genes: SLC15A1 or SLC15A2 Closed in the default model.

2974. Transport of GluIleLys, Extracellular
   H+ [extracellular] + Glutamyl-Isoleucyl-Lysine [extracellular] -> H+ [cytosol] + Glutamyl-Isoleucyl-Lysine [cytosol]
   Genes: SLC15A1 or SLC15A2 Closed in the default model.

2975. Transport of GluLeu, Extracellular
   H+ [extracellular] + Glutamyl-Leucine [extracellular] -> H+ [cytosol] + Glutamyl-Leucine [cytosol]
   Genes: SLC15A1 or SLC15A2 Closed in the default model.

2976. Transport of GluMet, Extracellular
   H+ [extracellular] + Glutamyl-Methionine [extracellular] -> H+ [cytosol] + Glutamyl-Methionine [cytosol]
   Genes: SLC15A1 or SLC15A2 Closed in the default model.

2977. Transport of GluMetHis, Extracellular
   H+ [extracellular] + Glutamyl-Methioninyl-Histidine [extracellular] -> H+ [cytosol] + Glutamyl-Methioninyl-Histidine [cytosol]
   Genes: SLC15A1 or SLC15A2 Closed in the default model.

2978. Transport of GluThr, Extracellular
   H+ [extracellular] + Glutamyl-Threonine [extracellular] -> H+ [cytosol] + Glutamyl-Threonine [cytosol]
   Genes: SLC15A1 or SLC15A2 Closed in the default model.

2979. Transport of GluThrLys, Extracellular
   H+ [extracellular] + Glutamyl-Threonyl-Lysine [extracellular] -> H+ [cytosol] + Glutamyl-Threonyl-Lysine [cytosol]
   Genes: SLC15A1 or SLC15A2 Closed in the default model.

2980. Transport of GluTrpAla, Extracellular
   H+ [extracellular] + Glutamyl-Tryptophanyl-Alanine [extracellular] -> H+ [cytosol] + Glutamyl-Tryptophanyl-Alanine [cytosol]
   Genes: SLC15A1 or SLC15A2 Closed in the default model.

2981. Transport of GlyHisAsn, Extracellular
   H+ [extracellular] + Glycyl-Histidyl-Asparagine [extracellular] -> H+ [cytosol] + Glycyl-Histidyl-Asparagine [cytosol]
   Genes: SLC15A1 or SLC15A2 Closed in the default model.

2982. Transport of GlyHisLys, Extracellular
   H+ [extracellular] + Glycyl-Histidyl-Lysine [extracellular] -> H+ [cytosol] + Glycyl-Histidyl-Lysine [cytosol]
   Genes: SLC15A1 or SLC15A2 Closed in the default model.

2983. Transport of GlyLysCys, Extracellular
   H+ [extracellular] + Glycyl-Lysyl-Cysteine [extracellular] -> H+ [cytosol] + Glycyl-Lysyl-Cysteine [cytosol]
   Genes: SLC15A1 or SLC15A2 Closed in the default model.

2984. Transport of GlyLysPhe, Extracellular
   H+ [extracellular] + Glycyl-Lysyl-Phenylalanine [extracellular] -> H+ [cytosol] + Glycyl-Lysyl-Phenylalanine [cytosol]
   Genes: SLC15A1 or SLC15A2 Closed in the default model.

2985. Transport of GlytyrLys, Extracellular
   H+ [extracellular] + Glycyl-Tyrosyl-Lysine [extracellular] -> H+ [cytosol] + Glycyl-Tyrosyl-Lysine [cytosol]
   Genes: SLC15A1 or SLC15A2 Closed in the default model.

2986. Transport of GlyValHis, Extracellular
   H+ [extracellular] + Glycyl-Valyl-Histidine [extracellular] -> H+ [cytosol] + Glycyl-Valyl-Histidine [cytosol]
   Genes: SLC15A1 or SLC15A2 Closed in the default model.

2987. Transport of HisArgCys, Extracellular
   H+ [extracellular] + Histidyl-Arginyl-Cysteine [extracellular] -> H+ [cytosol] + Histidyl-Arginyl-Cysteine [cytosol]
   Genes: SLC15A1 or SLC15A2 Closed in the default model.

2988. Transport of HisArgSer, Extracellular
   H+ [extracellular] + Histidyl-Arginyl-Serine [extracellular] -> H+ [cytosol] + Histidyl-Arginyl-Serine [cytosol]
   Genes: SLC15A1 or SLC15A2 Closed in the default model.

2989. Transport of HisAsp, Extracellular
   H+ [extracellular] + Histidyl-Aspartate [extracellular] -> H+ [cytosol] + Histidyl-Aspartate [cytosol]
   Genes: SLC15A1 or SLC15A2 Closed in the default model.

2990. Transport of HisCysCys, Extracellular
   H+ [extracellular] + Histidyl-Cystyl-Cysteine [extracellular] -> H+ [cytosol] + Histidyl-Cystyl-Cysteine [cytosol]
   Genes: SLC15A1 or SLC15A2 Closed in the default model.

2991. Transport of HisGlnAla, Extracellular
   H+ [extracellular] + Histidyl-Glutaminyl-Alanine [extracellular] -> H+ [cytosol] + Histidyl-Glutaminyl-Alanine [cytosol]
   Genes: SLC15A1 or SLC15A2 Closed in the default model.

2992. Transport of HisGlu, Extracellular
   H+ [extracellular] + Histidyl-Glutamate [extracellular] -> H+ [cytosol] + Histidyl-Glutamate [cytosol]
   Genes: SLC15A1 or SLC15A2 Closed in the default model.

2993. Transport of HisGluGln, Extracellular
   H+ [extracellular] + Histidyl-Glutamyl-Glutamine [extracellular] -> H+ [cytosol] + Histidyl-Glutamyl-Glutamine [cytosol]
   Genes: SLC15A1 or SLC15A2 Closed in the default model.

2994. Transport of HisGlyLys, Extracellular
   H+ [extracellular] + Histidyl-Lysyl-Lysine [extracellular] -> H+ [cytosol] + Histidyl-Lysyl-Lysine [cytosol]
   Genes: SLC15A1 or SLC15A2 Closed in the default model.

2995. Transport of HisHisLys, Extracellular
   H+ [extracellular] + Histidyl-Histidyl-Lysine [extracellular] -> H+ [cytosol] + Histidyl-Histidyl-Lysine [cytosol]
   Genes: SLC15A1 or SLC15A2 Closed in the default model.

2996. Transport of HisLysAla, Extracellular
   H+ [extracellular] + Histidyl-Lysyl-Alanine [extracellular] -> H+ [cytosol] + Histidyl-Lysyl-Alanine [cytosol]
   Genes: SLC15A1 or SLC15A2 Closed in the default model.

2997. Transport of HisLysGlu, Extracellular
   H+ [extracellular] + Histidyl-Lysyl-Glutamate [extracellular] -> H+ [cytosol] + Histidyl-Lysyl-Glutamate [cytosol]
   Genes: SLC15A1 or SLC15A2 Closed in the default model.

2998. Transport of HisLysIle, Extracellular
   H+ [extracellular] + Histidyl-Lysyl-Isoleucine [extracellular] -> H+ [cytosol] + Histidyl-Lysyl-Isoleucine [cytosol]
   Genes: SLC15A1 or SLC15A2 Closed in the default model.

2999. Transport of HisLysThr, Extracellular
   H+ [extracellular] + Histidyl-Lysyl-Threonine [extracellular] -> H+ [cytosol] + Histidyl-Lysyl-Threonine [cytosol]
   Genes: SLC15A1 or SLC15A2 Closed in the default model.

3000. Transport of HisLysVal, Extracellular
   H+ [extracellular] + Histidyl-Lysyl-Valine [extracellular] -> H+ [cytosol] + Histidyl-Lysyl-Valine [cytosol]
   Genes: SLC15A1 or SLC15A2 Closed in the default model.

3001. Transport of HisMet, Extracellular
   H+ [extracellular] + Histidyl-Methionine [extracellular] -> H+ [cytosol] + Histidyl-Methionine [cytosol]
   Genes: SLC15A1 or SLC15A2 Closed in the default model.

3002. Transport of HisMetGln, Extracellular
   H+ [extracellular] + Histidyl-Methionyl-Glutamine [extracellular] -> H+ [cytosol] + Histidyl-Methionyl-Glutamine [cytosol]
   Genes: SLC15A1 or SLC15A2 Closed in the default model.

3003. Transport of HisPheArg, Extracellular
   H+ [extracellular] + Histidyl-Phenylalanyl-Arginine [extracellular] -> H+ [cytosol] + Histidyl-Phenylalanyl-Arginine [cytosol]
   Genes: SLC15A1 or SLC15A2 Closed in the default model.

3004. Transport of HisProLys, Extracellular
   H+ [extracellular] + Histidyl-Prolyl-Lysine [extracellular] -> H+ [cytosol] + Histidyl-Prolyl-Lysine [cytosol]
   Genes: SLC15A1 or SLC15A2 Closed in the default model.

3005. Transport of HisTrpHis, Extracellular
   H+ [extracellular] + Histidyl-Tryptophanyl-Histidine [extracellular] -> H+ [cytosol] + Histidyl-Tryptophanyl-Histidine [cytosol]
   Genes: SLC15A1 or SLC15A2 Closed in the default model.

3006. Transport of IleArgIle, Extracellular
   H+ [extracellular] + Isoleucyl-Arginyl-Isoleucine [extracellular] -> H+ [cytosol] + Isoleucyl-Arginyl-Isoleucine [cytosol]
   Genes: SLC15A1 or SLC15A2 Closed in the default model.

3007. Transport of IleAsnHis, Extracellular
   H+ [extracellular] + Isoleucyl-Asparaginyl-Histidine [extracellular] -> H+ [cytosol] + Isoleucyl-Asparaginyl-Histidine [cytosol]
   Genes: SLC15A1 or SLC15A2 Closed in the default model.

3008. Transport of IleAsp, Extracellular
   H+ [extracellular] + Isolecyl-Aspartate [extracellular] -> H+ [cytosol] + Isolecyl-Aspartate [cytosol]
   Genes: SLC15A1 or SLC15A2 Closed in the default model.

3009. Transport of IleGlnGlu, Extracellular
   H+ [extracellular] + Isolecyl-Glutaminyl-Glutamate [extracellular] -> H+ [cytosol] + Isolecyl-Glutaminyl-Glutamate [cytosol]
   Genes: SLC15A1 or SLC15A2 Closed in the default model.

3010. Transport of IleGlyArg, Extracellular
   H+ [extracellular] + Isolecyl-Glycyl-Arginine [extracellular] -> H+ [cytosol] + Isolecyl-Glycyl-Arginine [cytosol]
   Genes: SLC15A1 or SLC15A2 Closed in the default model.

3011. Transport of IleProLys, Extracellular
   H+ [extracellular] + Isolecyl-Prolyl-Lysine [extracellular] -> H+ [cytosol] + Isolecyl-Prolyl-Lysine [cytosol]
   Genes: SLC15A1 or SLC15A2 Closed in the default model.

3012. Transport of IleSerArg, Extracellular
   H+ [extracellular] + Isolecyl-Seryl-Arginine [extracellular] -> H+ [cytosol] + Isolecyl-Seryl-Arginine [cytosol]
   Genes: SLC15A1 or SLC15A2 Closed in the default model.

3013. Transport of IleTrptyr, Extracellular
   H+ [extracellular] + Isolecyl-Tryptophanyl-Tyrosine [extracellular] -> H+ [cytosol] + Isolecyl-Tryptophanyl-Tyrosine [cytosol]
   Genes: SLC15A1 or SLC15A2 Closed in the default model.

3014. Transport of LeuAlaArg, Extracellular
   H+ [extracellular] + Leucyl-Alanyl-Arginine [extracellular] -> H+ [cytosol] + Leucyl-Alanyl-Arginine [cytosol]
   Genes: SLC15A1 or SLC15A2 Closed in the default model.

3015. Transport of LeuAsnAsp, Extracellular
   H+ [extracellular] + Leucyl-Asparaginyl-Aspartate [extracellular] -> H+ [cytosol] + Leucyl-Asparaginyl-Aspartate [cytosol]
   Genes: SLC15A1 or SLC15A2 Closed in the default model.

3016. Transport of LeuAspLys, Extracellular
   H+ [extracellular] + Leucyl-Aspartyl-Lysine [extracellular] -> H+ [cytosol] + Leucyl-Aspartyl-Lysine [cytosol]
   Genes: SLC15A1 or SLC15A2 Closed in the default model.

3017. Transport of LeuLeuTrp, Extracellular
   H+ [extracellular] + Leucyl-Leucyl-Tryptophan [extracellular] -> H+ [cytosol] + Leucyl-Leucyl-Tryptophan [cytosol]
   Genes: SLC15A1 or SLC15A2 Closed in the default model.

3018. Transport of LeuPro, Extracellular
   H+ [extracellular] + Leucyl-Proline [extracellular] -> H+ [cytosol] + Leucyl-Proline [cytosol]
   Genes: SLC15A1 or SLC15A2 Closed in the default model.